Pentose and glucuronate interconversions in Escherichia coli 96 154
Subsystem of AGORA2 Escherichia coli 96 154, a genome-scale metabolic model of Escherichia coli 96 154, version 2.01. It holds 32 reactions and 48 genes.

1. 2-dehydro-3-deoxy-D-pentonate aldolase (2DDPENGAL)
   2-Dehydro-3-deoxy-L-pentonate ⇌ glycolaldehyde + Pyruvate  (cytosol)
   Genes: WP_001198699.1

2. 2-Dehydro-3-deoxy-D-fuconate glycolaldehyde (DHDOFGA)
   2-Dehydro-3-deoxy-D-fuconate ⇌ (R)-lactaldehyde + Pyruvate  (cytosol)
   Genes: WP_001198699.1

3. lacaldehyde reductase (R-propane-1,2-diol forming) (LCARR), EC 1.1.1.77
   H+ + (R)-lactaldehyde + NADH ⇌ (R)-propane-1,2-diol + NAD+  (cytosol)
   Genes: WP_000013588.1 or EC96154_RS15815

4. Lacaldehyde reductase (R-propane-1,2-diol forming), NADPH (LCARRy), EC 1.1.1.21
   H+ + (R)-lactaldehyde + NADPH ⇌ (R)-propane-1,2-diol + NADP+  (cytosol)
   Genes: EC96154_RS19485 or WP_001058807.1

5. arabinose-5-phosphate isomerase (A5PISO), EC 5.3.1.13
   D-ribulose 5-phosphate(2-) ⇌ D-Arabinose 5-phosphate  (cytosol)
   Genes: EC96154_RS13740 or EC96154_RS15590

6. ATP:D-arabinose 5-phosphotransferase (ARABDPT)
   D-Arabinose + ATP ⇌ ADP + D-Arabinose 5-phosphate + H+  (cytosol)
   Genes: EC96154_RS11330

7. L-Arabitol:NAD+ 1-oxidoreductase (ABTLOR)
   L-arabinitol + NAD+ ⇌ L-arabinose + H+ + NADH  (cytosol)
   Genes: WP_001058807.1

8. L-arabinitol:NADP oxidoreductase (ABTOXy), EC 1.1.1.21
   L-arabinitol + NADP+ ⇌ L-arabinose + H+ + NADPH  (cytosol)
   Genes: WP_001058807.1

9. L-arabinose isomerase (ARAI), EC 5.3.1.4
   L-arabinose ⇌ L-Ribulose  (cytosol)
   Genes: (EC96154_RS07275 or WP_000151734.1) or (EC96154_RS19270 or EC96154_RS21370 or WP_001170701.1)

10. altronate hydrolase (ALTRH), EC 4.2.1.7
   D-Altronate → 2-Dehydro-3-deoxy-D-gluconate + H2O  (cytosol)
   Genes: EC96154_RS14280

11. 2-dehydro-3-deoxygluconokinase (DDGLK), EC 2.7.1.178, 2.7.1.45
   2-Dehydro-3-deoxy-D-gluconate + ATP → 2-Dehydro-3-deoxy-D-gluconate 6-phosphate + ADP + H+  (cytosol)
   Genes: EC96154_RS12225

12. 2-deoxy-D-gluconate 3-dehydrogenase (DGC3D2)
   2-Dehydro-3-deoxy-D-gluconate + NAD+ ⇌ 2,5-Diketo-3-deoxy-D-gluconate + H+ + NADH  (cytosol)
   Genes: EC96154_RS15595 or WP_000603518.1

13. 2-deoxy-D-gluconate 3-dehydrogenase (DOGDH)
   2-Deoxy-D-gluconate + NAD+ ⇌ 3-Dehydro-2-deoxy-D-gluconate + H+ + NADH  (cytosol)
   Genes: WP_000603518.1 or EC96154_RS15595

14. D ribose aldose ketose isomerase (DRIBI)
   D-ribose ⇌ D-ribulose  (cytosol)
   Genes: EC96154_RS22755

15. L-Galactono-1,4-lactone:oxygen 3-oxidoreductase (GLACOR)
   L-Galactono-1,4-lactone + O2 ⇌ L-ascorbate + Hydrogen peroxide + H+  (cytosol)
   Genes: WP_000853970.1

16. D-Galactono-1,4-lactone hydroxyacylhydrolase (GLHAH)
   gamma-D-Galactonolactone + H2O ⇌ D-Galactonate + H+  (cytosol)
   Genes: WP_000635545.1

17. ATP:D-galacturonate 1-phosphotransferase (GLRNTPT)
   ATP + D-Galacturonate ⇌ ADP + D-Galacturonate 1-phosphate  (cytosol)
   Genes: WP_001295424.1

18. glucuronate isomerase (D-glucuronate) (GUI1), EC 5.3.1.12
   D-glucuronate ⇌ D-Fructuronate  (cytosol)
   Genes: WP_000187442.1 or EC96154_RS14275

19. Mannonate oxidoreductase (MANAO), EC 1.1.1.57
   D-Mannonate + NAD+ ⇌ D-Fructuronate + H+ + NADH  (cytosol)
   Genes: (EC96154_RS21545 or WP_000527759.1 or WP_000848233.1 or EC96154_RS07980) or WP_000208215.1

20. glucuronate isomerase (D-galacturonate) (GUI2), EC 5.3.1.12
   D-Galacturonate ⇌ D-Tagaturonate  (cytosol)
   Genes: EC96154_RS14275 or WP_000187442.1

21. tagaturonate reductase (TAGURr), EC 1.1.1.58
   D-Altronate + NAD+ ⇌ H+ + NADH + D-Tagaturonate  (cytosol)
   Genes: EC96154_RS21680 or WP_000854633.1

22. 3-keto-L-gulonate 6-phosphate decarboxylase (KG6PDC), EC 4.1.1.85
   3-keto-L-gulonate-6-phosphate + H+ → CO2 + L-Xylulose 5-phosphate  (cytosol)
   Genes: EC96154_RS08475

23. L-ribulose-5-phosphate 3-epimerase (RB5PE), EC 5.1.3.22, 5.-.-.-
   L-Ribulose 5-phosphate ⇌ L-Xylulose 5-phosphate  (cytosol)
   Genes: 869683.4.2069_38.peg

24. D-mannonate hydrolyase (MNNH), EC 4.2.1.8
   D-Mannonate → 2-Dehydro-3-deoxy-D-gluconate + H2O  (cytosol)
   Genes: WP_000438591.1 or EC96154_RS07985

25. ATP:D-ribulose-5-phosphate 1-phosphotransferase (PRKIN), EC 2.7.1.19
   ATP + D-ribulose 5-phosphate(2-) ⇌ ADP + H+ + D-Ribulose 1,5-bisphosphate  (cytosol)
   Genes: WP_001274680.1 or EC96154_RS07620

26. L-ribulose-phosphate 4-epimerase (RBP4E), EC 5.1.3.4
   L-Ribulose 5-phosphate ⇌ D-xylulose 5-phosphate(2-)  (cytosol)
   Genes: WP_000888668.1 or EC96154_RS07280 or WP_001170846.1

27. Rhamnulokinase (RMK2), EC 2.7.1.5
   ATP + L-xylulose ⇌ ADP + H+ + L-Xylulose 1-phosphate  (cytosol)
   Genes: WP_000144056.1 or EC96154_RS10270

28. UDP-glucose 4,6-hydro-lyase (UDP-4-dehydro-6-deoxy-D-glucose-forming) (UDPG46HL)
   UDPglucose ⇌ H2O + UDP-4-dehydro-6-deoxy-D-glucose  (cytosol)
   Genes: EC96154_RS07985 or WP_000438591.1

29. UDPglucoseNAD+ oxidoreductase (UDPGDr), EC 1.1.1.22
   H2O + 2 NAD+ + UDPglucose ⇌ 3 H+ + 2 NADH + UDP-D-glucuronate  (cytosol)
   Genes: WP_000704791.1 or EC96154_RS19350

30. xylose isomerase (XYLI1), EC 5.3.1.5
   aldehydo-D-xylose ⇌ D-xylulose  (cytosol)
   Genes: (EC96154_RS12015 or WP_001149592.1) or (EC96154_RS09630 or WP_000790009.1)

31. 3-Dehydro-L-gulonate:NAD+ 2-oxidoreductase (3DGUR), EC 1.1.1.130
   3-dehydro-L-gulonate + NADP+ ⇌ (4R,5S)-4,5,6-trihydroxy-2,3-dioxohexanoate + H+ + NADPH  (cytosol)
   Genes: EC96154_RS11965 or EC96154_RS11965

32. 2,3 dioxo-L-gulonate reductase (DOGULNR), EC 1.1.1.-
   (4R,5S)-4,5,6-trihydroxy-2,3-dioxohexanoate + H+ + NADH → 3-dehydro-L-gulonate + NAD+  (cytosol)
   Genes: EC96154_RS11965 or EC96154_RS11965